kegg:Riboflavin metabolism in Escherichia coli K-12
Subsystem of Escherichia coli str. K-12 substr. MG1655 (brsynth/rpExtractSink), a genome-scale metabolic model of Escherichia coli K-12. It holds 15 reactions and 10 genes.
The model file names no subsystems; reactions are grouped by the subsystem or pathway that their identifiers have in BiGG, VMH, KEGG or MetaCyc, so a group may be only a fragment of its pathway.

1. R4C3800D5, EC 1.5.1.36, 1.5.1.37, 1.5.1.45
   2 H(+) + NADH + FAD → FADH2 + NAD(+)  (cytoplasm)
   Genes: FRE_ECOLI

2. R7633CF96, EC 3.5.4.25
   3 H2O + GTP → 2 H(+) + diphosphate + formate + 2,5-diamino-6-hydroxy-4-(5-phosphoribosylamino)-pyrimidine  (cytoplasm)
   Genes: RIBA_ECOLI

3. RA2FC8FAE, EC 3.5.4.26
   H(+) + H2O + 2,5-diamino-6-hydroxy-4-(5-phosphoribosylamino)-pyrimidine → NH4(+) + 5-amino-6-(5-phospho-D-ribosylamino)uracil  (cytoplasm)
   Genes: RIBD_ECOLI

4. RA50435, EC 1.1.1.193
   H(+) + 5-amino-6-(5-phospho-D-ribosylamino)uracil + NADPH → 5-amino-6-(5-phospho-D-ribitylamino)uracil + NADP(+)  (cytoplasm)
   Genes: RIBD_ECOLI

5. R304892D8, EC 3.1.3.-, 3.1.3.104
   5-amino-6-(5-phospho-D-ribitylamino)uracil + H2O → 5-amino-6-(D-ribitylamino)uracil + phosphate  (cytoplasm)

6. R8AFA63BD, EC 2.5.1.78, 2.5.1.9
   2-hydroxy-3-oxobutyl phosphate + 5-amino-6-(D-ribitylamino)uracil → H(+) + 6,7-dimethyl-8-(1-D-ribityl)lumazine + 2 H2O + phosphate  (cytoplasm)
   Genes: RISA_ECOLI

7. RAFD42FFA, EC 2.5.1.9
   H(+) + 2 6,7-dimethyl-8-(1-D-ribityl)lumazine → riboflavin + 5-amino-6-(D-ribitylamino)uracil  (cytoplasm)
   Genes: RISB_ECOLI

8. R48477E9B, EC 1.5.1.30, 1.5.1.41
   2 H(+) + riboflavin + NADPH → reduced riboflavin + NADP(+)  (cytoplasm)
   Genes: (CYSI_ECOLI and CYSJ_ECOLI) or FRE_ECOLI

9. R6828AD40, EC 2.7.1.26
   riboflavin + ATP → H(+) + FMN + ADP  (cytoplasm)
   Genes: RIBF_ECOLI

10. R5059428E, EC 1.5.1.-, 1.5.1.36, 1.5.1.39, 1.5.1.41, 1.5.1.42
   2 H(+) + NADH + FMN → FMNH2 + NAD(+)  (cytoplasm)
   Genes: FRE_ECOLI or SSUE_ECOLI

11. R77CA67D2, EC 1.5.1.-, 1.5.1.38, 1.5.1.39
   2 H(+) + FMN + NADPH → FMNH2 + NADP(+)  (cytoplasm)
   Genes: (CYSI_ECOLI and CYSJ_ECOLI) or FRE_ECOLI or SSUE_ECOLI

12. RBB942DF5, EC 2.7.7.2
   H(+) + FMN + ATP → diphosphate + FAD  (cytoplasm)
   Genes: RIBF_ECOLI

13. RB9379AE8, EC 1.5.1.36, 1.5.1.41
   2 H(+) + NADH + riboflavin → reduced riboflavin + NAD(+)  (cytoplasm)
   Genes: FRE_ECOLI

14. R86D6FB41, EC 4.1.99.12
   D-ribulose 5-phosphate → H(+) + 2-hydroxy-3-oxobutyl phosphate + formate  (cytoplasm)
   Genes: RIBB_ECOLI

15. RE64B5F73, EC 1.5.1.30, 1.5.1.45
   2 H(+) + FAD + NADPH → FADH2 + NADP(+)  (cytoplasm)
   Genes: CYSI_ECOLI and CYSJ_ECOLI